Glycolysis/gluconeogenesis in Homo sapiens
Subsystem of S1SBMLmodel (Benjamin-Reyes-S/MitoCore-curation-workflow), a genome-scale metabolic model of Homo sapiens. It holds 36 reactions and 21 genes.

1. PYK ADP + Phosphoenolpyruvate --> ATP + Pyruvate, EC 2.7.1.40
   Phosphoenolpyruvate [cytosol] + ADP [cytosol] + H [cytosol] + 4.91416e-05 prot_pool pseudometabolite for unmeasured proteins [autoPACMEN] -> ATP [cytosol] + Pyruvate [cytosol] + arm reaction metabolite for splitting of PYK [sMOMENT]
   Genes: PKLR

2. LDH L (S)-Lactate + NAD+ --> Pyruvate + NADH + H+, EC 1.1.1.27, 1.1.1.28
   Pyruvate [cytosol] + NADH [cytosol] + H [cytosol] + 1.54321e-06 Pseudo-metabolite of protein ENSG00000111716 [sMOMENT] + 5.65401e-05 prot_pool pseudometabolite for unmeasured proteins [autoPACMEN] -> NAD [cytosol] + (S)-Lactate [cytosol] + arm reaction metabolite for splitting of LDH_L [sMOMENT]
   Genes: LDHB

3. LDH L (S)-Lactate + NAD+ --> Pyruvate + NADH + H+, EC 1.1.1.27, 1.1.1.28
   NAD [cytosol] + (S)-Lactate [cytosol] + 7.24638e-06 Pseudo-metabolite of protein ENSG00000111716 [sMOMENT] + 0.000265493 prot_pool pseudometabolite for unmeasured proteins [autoPACMEN] -> Pyruvate [cytosol] + NADH [cytosol] + H [cytosol] + arm reaction metabolite for splitting of LDH_L forward [sMOMENT]
   Genes: LDHB

4. LDH L (S)-Lactate + NAD+ --> Pyruvate + NADH + H+, EC 1.1.1.27, 1.1.1.28
   Pyruvate [cytosol] + NADH [cytosol] + H [cytosol] + 1.54321e-06 Pseudo-metabolite of protein ENSG00000134333 [sMOMENT] + 5.66188e-05 prot_pool pseudometabolite for unmeasured proteins [autoPACMEN] -> NAD [cytosol] + (S)-Lactate [cytosol] + arm reaction metabolite for splitting of LDH_L [sMOMENT]
   Genes: LDHA

5. LDH L (S)-Lactate + NAD+ --> Pyruvate + NADH + H+, EC 1.1.1.27, 1.1.1.28
   NAD [cytosol] + (S)-Lactate [cytosol] + 7.24638e-06 Pseudo-metabolite of protein ENSG00000134333 [sMOMENT] + 0.000265862 prot_pool pseudometabolite for unmeasured proteins [autoPACMEN] -> Pyruvate [cytosol] + NADH [cytosol] + H [cytosol] + arm reaction metabolite for splitting of LDH_L forward [sMOMENT]
   Genes: LDHA

6. PYK ADP + Phosphoenolpyruvate --> ATP + Pyruvate, EC 2.7.1.40
   Phosphoenolpyruvate [cytosol] + ADP [cytosol] + H [cytosol] + 7.94786e-07 Pseudo-metabolite of protein ENSG00000067225 [sMOMENT] + 4.60475e-05 prot_pool pseudometabolite for unmeasured proteins [autoPACMEN] -> ATP [cytosol] + Pyruvate [cytosol] + arm reaction metabolite for splitting of PYK [sMOMENT]
   Genes: PKM

7. PGI alpha-D-Glucose 6-phosphate --> beta-D-Fructose 6-phosphate, EC 5.3.1.9
   D-Glucose 6-phosphate [cytosol] + 1.92901e-07 Pseudo-metabolite of protein ENSG00000105220 [sMOMENT] + 1.21811e-05 prot_pool pseudometabolite for unmeasured proteins [autoPACMEN] -> D-Fructose 6-phosphate [cytosol]
   Genes: GPI

8. PGI alpha-D-Glucose 6-phosphate --> beta-D-Fructose 6-phosphate, EC 5.3.1.9
   D-Fructose 6-phosphate [cytosol] + 1.65837e-07 Pseudo-metabolite of protein ENSG00000105220 [sMOMENT] + 1.04721e-05 prot_pool pseudometabolite for unmeasured proteins [autoPACMEN] -> D-Glucose 6-phosphate [cytosol]
   Genes: GPI

9. FBA beta-D-Fructose 1,6-bisphosphate --> Glycerone phosphate + D-Glyceraldehyde 3-phosphate, EC 4.1.2.13
   D-Fructose 1,6-bisphosphate [cytosol] + 0.00123199 prot_pool pseudometabolite for unmeasured proteins [autoPACMEN] -> Glycerone phosphate [cytosol] + D-Glyceraldehyde 3-phosphate [cytosol] + arm reaction metabolite for splitting of FBA forward [sMOMENT]
   Genes: ALDOB

10. FBA beta-D-Fructose 1,6-bisphosphate --> Glycerone phosphate + D-Glyceraldehyde 3-phosphate, EC 4.1.2.13
   Glycerone phosphate [cytosol] + D-Glyceraldehyde 3-phosphate [cytosol] + 0.00304576 prot_pool pseudometabolite for unmeasured proteins [autoPACMEN] -> D-Fructose 1,6-bisphosphate [cytosol] + arm reaction metabolite for splitting of FBA [sMOMENT]
   Genes: ALDOB

11. FBA beta-D-Fructose 1,6-bisphosphate --> Glycerone phosphate + D-Glyceraldehyde 3-phosphate, EC 4.1.2.13
   D-Fructose 1,6-bisphosphate [cytosol] + 3.1211e-05 Pseudo-metabolite of protein ENSG00000149925 [sMOMENT] + 0.00123034 prot_pool pseudometabolite for unmeasured proteins [autoPACMEN] -> Glycerone phosphate [cytosol] + D-Glyceraldehyde 3-phosphate [cytosol] + arm reaction metabolite for splitting of FBA forward [sMOMENT]
   Genes: ALDOA

12. FBA beta-D-Fructose 1,6-bisphosphate --> Glycerone phosphate + D-Glyceraldehyde 3-phosphate, EC 4.1.2.13
   Glycerone phosphate [cytosol] + D-Glyceraldehyde 3-phosphate [cytosol] + 7.71605e-05 Pseudo-metabolite of protein ENSG00000149925 [sMOMENT] + 0.00304167 prot_pool pseudometabolite for unmeasured proteins [autoPACMEN] -> D-Fructose 1,6-bisphosphate [cytosol] + arm reaction metabolite for splitting of FBA [sMOMENT]
   Genes: ALDOA

13. FBA beta-D-Fructose 1,6-bisphosphate --> Glycerone phosphate + D-Glyceraldehyde 3-phosphate, EC 4.1.2.13
   D-Fructose 1,6-bisphosphate [cytosol] + 3.1211e-05 Pseudo-metabolite of protein ENSG00000109107 [sMOMENT] + 0.00123146 prot_pool pseudometabolite for unmeasured proteins [autoPACMEN] -> Glycerone phosphate [cytosol] + D-Glyceraldehyde 3-phosphate [cytosol] + arm reaction metabolite for splitting of FBA forward [sMOMENT]
   Genes: ALDOC

14. FBA beta-D-Fructose 1,6-bisphosphate --> Glycerone phosphate + D-Glyceraldehyde 3-phosphate, EC 4.1.2.13
   Glycerone phosphate [cytosol] + D-Glyceraldehyde 3-phosphate [cytosol] + 7.71605e-05 Pseudo-metabolite of protein ENSG00000109107 [sMOMENT] + 0.00304444 prot_pool pseudometabolite for unmeasured proteins [autoPACMEN] -> D-Fructose 1,6-bisphosphate [cytosol] + arm reaction metabolite for splitting of FBA [sMOMENT]
   Genes: ALDOC

15. TPI D-Glyceraldehyde 3-phosphate --> Glycerone phosphate, EC 5.3.1.1
   Glycerone phosphate [cytosol] + 1.32275e-07 Pseudo-metabolite of protein ENSG00000111669 [sMOMENT] + 3.52765e-06 prot_pool pseudometabolite for unmeasured proteins [autoPACMEN] -> D-Glyceraldehyde 3-phosphate [cytosol]
   Genes: TPI1

16. TPI D-Glyceraldehyde 3-phosphate --> Glycerone phosphate, EC 5.3.1.1
   D-Glyceraldehyde 3-phosphate [cytosol] + 1.32275e-07 Pseudo-metabolite of protein ENSG00000111669 [sMOMENT] + 3.52765e-06 prot_pool pseudometabolite for unmeasured proteins [autoPACMEN] -> Glycerone phosphate [cytosol]
   Genes: TPI1

17. GAPD D-Glyceraldehyde 3-phosphate + Orthophosphate + NAD+ --> 3-Phospho-D-glyceroyl phosphate + NADH + H+, EC 1.2.1.12, 1.2.1.59
   Orthophosphate [cytosol] + NAD [cytosol] + D-Glyceraldehyde 3-phosphate [cytosol] + 0.000168045 prot_pool pseudometabolite for unmeasured proteins [autoPACMEN] -> H [cytosol] + NADH [cytosol] + 3-Phospho-D-glyceroyl phosphate [cytosol] + arm reaction metabolite for splitting of GAPD forward [sMOMENT]
   Genes: GAPDHS

18. GAPD D-Glyceraldehyde 3-phosphate + Orthophosphate + NAD+ --> 3-Phospho-D-glyceroyl phosphate + NADH + H+, EC 1.2.1.12, 1.2.1.59
   H [cytosol] + NADH [cytosol] + 3-Phospho-D-glyceroyl phosphate [cytosol] + 0.000168045 prot_pool pseudometabolite for unmeasured proteins [autoPACMEN] -> Orthophosphate [cytosol] + NAD [cytosol] + D-Glyceraldehyde 3-phosphate [cytosol] + arm reaction metabolite for splitting of GAPD [sMOMENT]
   Genes: GAPDHS

19. GAPD D-Glyceraldehyde 3-phosphate + Orthophosphate + NAD+ --> 3-Phospho-D-glyceroyl phosphate + NADH + H+, EC 1.2.1.12, 1.2.1.59
   Orthophosphate [cytosol] + NAD [cytosol] + D-Glyceraldehyde 3-phosphate [cytosol] + 3.77621e-06 Pseudo-metabolite of protein ENSG00000111640 [sMOMENT] + 0.000136144 prot_pool pseudometabolite for unmeasured proteins [autoPACMEN] -> H [cytosol] + NADH [cytosol] + 3-Phospho-D-glyceroyl phosphate [cytosol] + arm reaction metabolite for splitting of GAPD forward [sMOMENT]
   Genes: GAPDH

20. GAPD D-Glyceraldehyde 3-phosphate + Orthophosphate + NAD+ --> 3-Phospho-D-glyceroyl phosphate + NADH + H+, EC 1.2.1.12, 1.2.1.59
   H [cytosol] + NADH [cytosol] + 3-Phospho-D-glyceroyl phosphate [cytosol] + 3.77621e-06 Pseudo-metabolite of protein ENSG00000111640 [sMOMENT] + 0.000136144 prot_pool pseudometabolite for unmeasured proteins [autoPACMEN] -> Orthophosphate [cytosol] + NAD [cytosol] + D-Glyceraldehyde 3-phosphate [cytosol] + arm reaction metabolite for splitting of GAPD [sMOMENT]
   Genes: GAPDH

21. PGK ATP + 3-Phospho-D-glycerate --> ADP + 3-Phospho-D-glyceroyl phosphate, EC 2.7.2.3, 2.7.2.10
   ADP [cytosol] + 3-Phospho-D-glyceroyl phosphate [cytosol] + 5.93581e-05 prot_pool pseudometabolite for unmeasured proteins [autoPACMEN] -> ATP [cytosol] + 3-Phospho-D-glycerate [cytosol] + arm reaction metabolite for splitting of PGK [sMOMENT]
   Genes: CRISP3 or PGK2

22. PGK ATP + 3-Phospho-D-glycerate --> ADP + 3-Phospho-D-glyceroyl phosphate, EC 2.7.2.3, 2.7.2.10
   ATP [cytosol] + 3-Phospho-D-glycerate [cytosol] + 0.000319792 prot_pool pseudometabolite for unmeasured proteins [autoPACMEN] -> ADP [cytosol] + 3-Phospho-D-glyceroyl phosphate [cytosol] + arm reaction metabolite for splitting of PGK forward [sMOMENT]
   Genes: CRISP3 or PGK2

23. PGK ATP + 3-Phospho-D-glycerate --> ADP + 3-Phospho-D-glyceroyl phosphate, EC 2.7.2.3, 2.7.2.10
   ADP [cytosol] + 3-Phospho-D-glyceroyl phosphate [cytosol] + 2.14832e-06 Pseudo-metabolite of protein ENSG00000102144 [sMOMENT] + 9.58473e-05 prot_pool pseudometabolite for unmeasured proteins [autoPACMEN] -> ATP [cytosol] + 3-Phospho-D-glycerate [cytosol] + arm reaction metabolite for splitting of PGK [sMOMENT]
   Genes: PGK1

24. PGK ATP + 3-Phospho-D-glycerate --> ADP + 3-Phospho-D-glyceroyl phosphate, EC 2.7.2.3, 2.7.2.10
   ATP [cytosol] + 3-Phospho-D-glycerate [cytosol] + 1.15741e-05 Pseudo-metabolite of protein ENSG00000102144 [sMOMENT] + 0.000516377 prot_pool pseudometabolite for unmeasured proteins [autoPACMEN] -> ADP [cytosol] + 3-Phospho-D-glyceroyl phosphate [cytosol] + arm reaction metabolite for splitting of PGK forward [sMOMENT]
   Genes: PGK1

25. PGM 2-Phospho-D-glycerate --> 3-Phospho-D-glycerate, EC 5.4.2.1, 5.4.2.4
   3-Phospho-D-glycerate [cytosol] + 0.00502551 prot_pool pseudometabolite for unmeasured proteins [autoPACMEN] -> 2-Phospho-D-glycerate [cytosol] + arm reaction metabolite for splitting of PGM [sMOMENT]
   Genes: PGAM2 or PGAM4

26. PGM 2-Phospho-D-glycerate --> 3-Phospho-D-glycerate, EC 5.4.2.1, 5.4.2.4
   2-Phospho-D-glycerate [cytosol] + 0.00502551 prot_pool pseudometabolite for unmeasured proteins [autoPACMEN] -> 3-Phospho-D-glycerate [cytosol] + arm reaction metabolite for splitting of PGM forward [sMOMENT]
   Genes: PGAM2 or PGAM4

27. PGM 2-Phospho-D-glycerate --> 3-Phospho-D-glycerate, EC 5.4.2.1, 5.4.2.4
   3-Phospho-D-glycerate [cytosol] + 0.000174703 Pseudo-metabolite of protein ENSG00000171314 [sMOMENT] + 0.00503215 prot_pool pseudometabolite for unmeasured proteins [autoPACMEN] -> 2-Phospho-D-glycerate [cytosol] + arm reaction metabolite for splitting of PGM [sMOMENT]
   Genes: PGAM1

28. PGM 2-Phospho-D-glycerate --> 3-Phospho-D-glycerate, EC 5.4.2.1, 5.4.2.4
   2-Phospho-D-glycerate [cytosol] + 0.000174703 Pseudo-metabolite of protein ENSG00000171314 [sMOMENT] + 0.00503215 prot_pool pseudometabolite for unmeasured proteins [autoPACMEN] -> 3-Phospho-D-glycerate [cytosol] + arm reaction metabolite for splitting of PGM forward [sMOMENT]
   Genes: PGAM1

29. PGM 2-Phospho-D-glycerate --> 3-Phospho-D-glycerate, EC 5.4.2.1, 5.4.2.4
   3-Phospho-D-glycerate [cytosol] + 0.000174703 Pseudo-metabolite of protein ENSG00000172331 [sMOMENT] + 0.00524196 prot_pool pseudometabolite for unmeasured proteins [autoPACMEN] -> 2-Phospho-D-glycerate [cytosol] + arm reaction metabolite for splitting of PGM [sMOMENT]
   Genes: BPGM

30. PGM 2-Phospho-D-glycerate --> 3-Phospho-D-glycerate, EC 5.4.2.1, 5.4.2.4
   2-Phospho-D-glycerate [cytosol] + 0.000174703 Pseudo-metabolite of protein ENSG00000172331 [sMOMENT] + 0.00524196 prot_pool pseudometabolite for unmeasured proteins [autoPACMEN] -> 3-Phospho-D-glycerate [cytosol] + arm reaction metabolite for splitting of PGM forward [sMOMENT]
   Genes: BPGM

31. ENO 2-Phospho-D-glycerate --> Phosphoenolpyruvate + H2O, EC 4.2.1.11
   2-Phospho-D-glycerate [cytosol] + 1.04822e-05 Pseudo-metabolite of protein ENSG00000074800 [sMOMENT] + 0.000494434 prot_pool pseudometabolite for unmeasured proteins [autoPACMEN] -> H2O [cytosol] + Phosphoenolpyruvate [cytosol] + arm reaction metabolite for splitting of ENO forward [sMOMENT]
   Genes: ENO1

32. ENO 2-Phospho-D-glycerate --> Phosphoenolpyruvate + H2O, EC 4.2.1.11
   H2O [cytosol] + Phosphoenolpyruvate [cytosol] + 1.04822e-05 Pseudo-metabolite of protein ENSG00000074800 [sMOMENT] + 0.000494434 prot_pool pseudometabolite for unmeasured proteins [autoPACMEN] -> 2-Phospho-D-glycerate [cytosol] + arm reaction metabolite for splitting of ENO [sMOMENT]
   Genes: ENO1

33. ENO 2-Phospho-D-glycerate --> Phosphoenolpyruvate + H2O, EC 4.2.1.11
   2-Phospho-D-glycerate [cytosol] + 1.04822e-05 Pseudo-metabolite of protein ENSG00000111674 [sMOMENT] + 0.000495482 prot_pool pseudometabolite for unmeasured proteins [autoPACMEN] -> H2O [cytosol] + Phosphoenolpyruvate [cytosol] + arm reaction metabolite for splitting of ENO forward [sMOMENT]
   Genes: ENO2

34. ENO 2-Phospho-D-glycerate --> Phosphoenolpyruvate + H2O, EC 4.2.1.11
   H2O [cytosol] + Phosphoenolpyruvate [cytosol] + 1.04822e-05 Pseudo-metabolite of protein ENSG00000111674 [sMOMENT] + 0.000495482 prot_pool pseudometabolite for unmeasured proteins [autoPACMEN] -> 2-Phospho-D-glycerate [cytosol] + arm reaction metabolite for splitting of ENO [sMOMENT]
   Genes: ENO2

35. ENO 2-Phospho-D-glycerate --> Phosphoenolpyruvate + H2O, EC 4.2.1.11
   2-Phospho-D-glycerate [cytosol] + 1.04822e-05 Pseudo-metabolite of protein ENSG00000108515 [sMOMENT] + 0.000492526 prot_pool pseudometabolite for unmeasured proteins [autoPACMEN] -> H2O [cytosol] + Phosphoenolpyruvate [cytosol] + arm reaction metabolite for splitting of ENO forward [sMOMENT]
   Genes: ENO3

36. ENO 2-Phospho-D-glycerate --> Phosphoenolpyruvate + H2O, EC 4.2.1.11
   H2O [cytosol] + Phosphoenolpyruvate [cytosol] + 1.04822e-05 Pseudo-metabolite of protein ENSG00000108515 [sMOMENT] + 0.000492526 prot_pool pseudometabolite for unmeasured proteins [autoPACMEN] -> 2-Phospho-D-glycerate [cytosol] + arm reaction metabolite for splitting of ENO [sMOMENT]
   Genes: ENO3